Organism: Saccharomyces cerevisiae S288C
Source: YMDB

## Proteins
Probable 1-acyl-sn-glycerol-3-phosphate acyltransferase (SLC1, YDL052C, P33333); Glycerol-3-phosphate O-acyltransferase 1 (GPT1, YBL011W, P32784); Glycerol-3-phosphate O-acyltransferase 2 (GPT2, YKR067W, P36148); Lysophospholipid acyltransferase (ALE1, YOR175C, Q08548); CDP-diacylglycerol--glycerol-3-phosphate 3-phosphatidyltransferase (PGS1, YCL004W, P25578); Phosphatidate cytidylyltransferase (CDS1, YBR029C, P38221); Cardiolipin synthase (CRD1, YDL142C, Q07560); Lipase 5 (TGL5, YOR081C, Q12043); Lipase 4 (TGL4, YKR089C, P36165); Phosphatidylglycerophosphatase GEP4, mitochondrial (GEP4, YHR100C, P38812); Taz1p (N1NWI7); Cld1p (N1P9W4); Mitochondrial distribution and morphology protein 35 (MDM35, YKL053C-A, O60200); Mitochondrial distribution and morphology protein 10 (MDM10, YAL010C, P18409); Maintenance of mitochondrial morphology protein 1 (MMM1, YLL006W, P41800); Mitochondrial distribution and morphology protein 34 (MDM34, YGL219C, P53083); Phosphatidate cytidylyltransferase, mitochondrial (TAM41, YGR046W, P53230); Protein UPS1, mitochondrial (UPS1, YLR193C, Q05776); Lysophosphatidic acid:oleoyl-CoA acyltransferase 1 (LOA1, YPR139C, Q06508); Mitochondrial distribution and morphology protein 12 (MDM12, YOL009C, Q92328)

## Metabolites
Coenzyme A; Glycerol 3-phosphate; Pyrophosphate; LPA(16:0/0:0); Cytidine triphosphate; Palmityl-CoA; Dihydroxyacetone phosphate; Cytidine monophosphate; NADPH; NADP; hexadec-2-enoyl-CoA; palmitoyl-CoA; hydron; water; phosphate; PA(16:0/16:1(9Z)); CL(10:0/14:1(9Z)/18:0/20:1(11Z)); 1-MLCL(0:0/10:0/14:1(9Z)/18:0); 2-MLCL(10:0/14:1(9Z)/18:0/0:0); CDP-DG(10:0/14:1(9Z)); CDP-DG(18:0/20:1(11Z)); PA(10:0/14:1(9Z)); PGP(16:0/16:0); PG(16:0/16:0); Glycerone phosphate

## Reactions of these enzymes among the pathway's metabolites
1. PA(10:0/14:1(9Z)) + Hydrogen Ion + Cytidine triphosphate => Pyrophosphate + CDP-DG(10:0/14:1(9Z)); enzyme: Phosphatidate cytidylyltransferase (CDS1), Phosphatidate cytidylyltransferase, mitochondrial (TAM41)
2. CDP-DG(10:0/14:1(9Z)) + Glycerol 3-phosphate => PGP(16:0/16:0) + Hydrogen Ion + Cytidine monophosphate; enzyme: CDP-diacylglycerol--glycerol-3-phosphate 3-phosphatidyltransferase (PGS1)
3. PGP(16:0/16:0) + water => phosphate + PG(16:0/16:0); enzyme: Phosphatidylglycerophosphatase GEP4, mitochondrial (GEP4)
4. PG(16:0/16:0) + CDP-DG(18:0/20:1(11Z)) => Cytidine monophosphate + Hydrogen Ion + CL(10:0/14:1(9Z)/18:0/20:1(11Z)); enzyme: Cardiolipin synthase (CRD1)
5. CL(10:0/14:1(9Z)/18:0/20:1(11Z)) => 1-MLCL(0:0/10:0/14:1(9Z)/18:0); enzyme: Cld1p (N1P9W4)
6. 2-MLCL(10:0/14:1(9Z)/18:0/0:0) => CL(10:0/14:1(9Z)/18:0/20:1(11Z)); enzyme: Taz1p (N1NWI7)

Pathway: Cardiolipin Biosynthesis CL(10:0/14:1(9Z)/18:0/20:1(11Z)) (PW004617)